One subsystem of Path2Models BMID000000140307, a genome-scale metabolic model of Streptococcus pneumoniae (strain ATCC BAA-255 / R6): 2 reactions and 3 genes.
The model assigns no subsystems; reactions are grouped by the KEGG pathway of their KEGG reaction, so a group may be only a fragment of its pathway. Arrows are two-way because the pipeline did not curate directions.

- H(+) + NADH(2-) + acetyl-CoA(4-) ⇌ CoA + acetaldehyde + NAD(+) in the intracellular. acetaldehyde:NAD+ oxidoreductase (CoA-acetylating) (EC 1.2.1.10), encoded by spr1837 or MetaCyc_GJC8_1888_MONOMER.
- 2-Hydroxy-5-methyl-cis,cis-muconate ⇌ 5-methyl-2-oxo-3-hexene-1,6-dioate in the intracellular. 2-Hydroxy-5-methyl-cis,cis-muconate 2-Oxo-5-methyl-cis-muconate isomerase (EC 5.3.2.-), encoded by spr0921.

Genes: spr1837, MetaCyc_GJC8_1888_MONOMER, spr0921

Subsystem: Xylene degradation